# Cysteine and methionine metabolism - Xanthomonas citri pv. citri MN11
KEGG pathway xcr00270
Organism: Xanthomonas citri pv. citri MN11 (Prokaryotes > Bacteria > other Gammaproteobacteria > Xanthomonas)
Projected from a reference pathway through KEGG orthologs, so not all of it need apply to this organism.
Class: Metabolism > Amino acid metabolism

Methionine salvage pathway (module M00034, complete in this genome)
1. L-Methionine => S-Adenosyl-L-methionine. Orthophosphate + Diphosphate + S-Adenosyl-L-methionine <=> ATP + L-Methionine + H2O (R00177, EC 2.5.1.6). Catalysed by S-adenosylmethionine synthetase: J163_00935.
2. S-Adenosyl-L-methionine => S-Adenosylmethioninamine. S-Adenosyl-L-methionine + H+ <=> S-Adenosylmethioninamine + CO2 (R00178, EC 4.1.1.50). Catalysed by S-adenosylmethionine decarboxylase: J163_00603.
3. S-Adenosylmethioninamine => 5'-Methylthioadenosine. S-Adenosylmethioninamine + Putrescine <=> 5'-Methylthioadenosine + Spermidine (R01920, EC 2.5.1.16). Catalysed by spermidine synthase: J163_04075.
4. 5'-Methylthioadenosine => 5-Methylthio-D-ribose. Reaction R01401. No gene is listed for this step.
5. 5-Methylthio-D-ribose => S-Methyl-5-thio-D-ribose 1-phosphate. Reaction R04143. No gene is listed for this step.
- Alternative to steps 4-5: 5'-Methylthioadenosine => S-Methyl-5-thio-D-ribose 1-phosphate. 5'-Methylthioadenosine + Orthophosphate <=> Adenine + S-Methyl-5-thio-D-ribose 1-phosphate (R01402, EC 2.4.2.28). Catalysed by purine-nucleoside/S-methyl-5'-thioadenosine phosphorylase / adenosine deaminase: J163_03376.
6. S-Methyl-5-thio-D-ribose 1-phosphate <=> S-Methyl-5-thio-D-ribulose 1-phosphate (R04420, EC 5.3.1.23). Catalysed by methylthioribose-1-phosphate isomerase: J163_01780.
7. S-Methyl-5-thio-D-ribulose 1-phosphate => 2,3-Diketo-5-methylthiopentyl-1-phosphate. S-Methyl-5-thio-D-ribulose 1-phosphate <=> 2,3-Diketo-5-methylthiopentyl-1-phosphate + H2O (R07392, EC 4.2.1.109). Catalysed by methylthioribulose-1-phosphate dehydratase: J163_01984.
8. 2,3-Diketo-5-methylthiopentyl-1-phosphate => 2-Hydroxy-3-keto-5-methylthiopentenyl-1-phosphate. Reaction R07393. No gene is listed for this step.
9. 2-Hydroxy-3-keto-5-methylthiopentenyl-1-phosphate => 1,2-Dihydroxy-5-(methylthio)pent-1-en-3-one. Reaction R07394. No gene is listed for this step.
- Alternative to steps 8-9: 2,3-Diketo-5-methylthiopentyl-1-phosphate => 1,2-Dihydroxy-5-(methylthio)pent-1-en-3-one. 2,3-Diketo-5-methylthiopentyl-1-phosphate + H2O <=> 1,2-Dihydroxy-5-(methylthio)pent-1-en-3-one + Orthophosphate (R07395, EC 3.1.3.77). Catalysed by enolase-phosphatase E1: J163_01982.
10. 1,2-Dihydroxy-5-(methylthio)pent-1-en-3-one => 4-Methylthio-2-oxobutanoic acid. 1,2-Dihydroxy-5-(methylthio)pent-1-en-3-one + Oxygen <=> 4-Methylthio-2-oxobutanoic acid + Formate (R07364, EC 1.13.11.54). Catalysed by 1,2-dihydroxy-3-keto-5-methylthiopentene dioxygenase: J163_01983.
11. 4-Methylthio-2-oxobutanoic acid => L-Methionine. 4-Methylthio-2-oxobutanoic acid + L-Glutamate <=> L-Methionine + 2-Oxoglutarate (R07396, EC 2.6.1.57). Catalysed by aromatic-amino-acid transaminase: J163_00236.

Methionine degradation (module M00035, complete in this genome)
1. L-Methionine => S-Adenosyl-L-methionine. Reaction R00177 (J163_00935), as in step 1 of module M00034.
2. S-Adenosyl-L-methionine => S-Adenosyl-L-homocysteine. S-Adenosyl-L-methionine + DNA cytosine <=> S-Adenosyl-L-homocysteine + 5-Methylcytosine in DNA (R04858, EC 2.1.1.37). Catalysed by DNA (cytosine-5)-methyltransferase 1: J163_02360.
3. S-Adenosyl-L-homocysteine => L-Homocysteine. S-Adenosyl-L-homocysteine + H2O <=> Adenosine + L-Homocysteine (R00192, EC 3.13.2.1). Catalysed by adenosylhomocysteinase: J163_00926.
4. L-Serine + L-Homocysteine => L-Cystathionine. L-Serine + L-Homocysteine <=> L-Cystathionine + H2O (R01290, EC 4.2.1.22). Catalysed by cystathionine beta-synthase: J163_03761.

Methionine biosynthesis, aspartate => homoserine => methionine (module M00017, partly present)
1. L-Aspartate => 4-Phospho-L-aspartate. ATP + L-Aspartate <=> ADP + 4-Phospho-L-aspartate (R00480, EC 2.7.2.4). Catalysed by bifunctional aspartokinase / homoserine dehydrogenase 1: J163_01964; bifunctional diaminopimelate decarboxylase / aspartate kinase: J163_03071.
2. 4-Phospho-L-aspartate => L-Aspartate 4-semialdehyde. L-Aspartate 4-semialdehyde + Orthophosphate + NADP+ <=> 4-Phospho-L-aspartate + NADPH + H+ (R02291, EC 1.2.1.11). Catalysed by aspartate-semialdehyde dehydrogenase: J163_02888.
3. L-Aspartate 4-semialdehyde <=> L-Homoserine. L-Homoserine + NAD+ <=> L-Aspartate 4-semialdehyde + NADH + H+ (R01773, EC 1.1.1.3). Catalysed by homoserine dehydrogenase: J163_03199; bifunctional aspartokinase / homoserine dehydrogenase 1: J163_01964. Alternatively: L-Homoserine + NADP+ <=> L-Aspartate 4-semialdehyde + NADPH + H+ (R01775, EC 1.1.1.3). Catalysed by homoserine dehydrogenase: J163_03199; bifunctional aspartokinase / homoserine dehydrogenase 1: J163_01964.
4. L-Homoserine <=> O-Succinyl-L-homoserine. Succinyl-CoA + L-Homoserine <=> CoA + O-Succinyl-L-homoserine (R01777, EC 2.3.1.46). Catalysed by homoserine O-acetyltransferase/O-succinyltransferase: J163_02489, J163_03201.
5. O-Succinyl-L-homoserine => L-Cystathionine. O-Succinyl-L-homoserine + L-Cysteine <=> L-Cystathionine + Succinate (R03260, EC 2.5.1.48). Catalysed by cystathionine gamma-synthase: J163_03200.
6. From the product of step 3: L-Homoserine => O-Phospho-L-homoserine. ATP + L-Homoserine <=> ADP + O-Phospho-L-homoserine (R01771, EC 2.7.1.39). Catalysed by homoserine kinase: J163_01965.
7. O-Phospho-L-homoserine => L-Cystathionine. Reaction R13363. No gene is listed for this step.
8. L-Cystathionine => L-Homocysteine. Reaction R01286. No gene is listed for this step.
9. L-Homocysteine => L-Methionine. 5-Methyltetrahydrofolate + L-Homocysteine <=> Tetrahydrofolate + L-Methionine (R00946, EC 2.1.1.13). Catalysed by 5-methyltetrahydrofolate--homocysteine methyltransferase: J163_01708, J163_01709. Alternatively: 5-Methyltetrahydropteroyltri-L-glutamate + L-Homocysteine <=> Tetrahydropteroyltri-L-glutamate + L-Methionine (R04405, EC 2.1.1.14). Catalysed by 5-methyltetrahydropteroyltriglutamate--homocysteine methyltransferase: J163_00451.

Further reactions
- L-Cystathionine <=> L-Cysteine. L-Cystathionine + H2O <=> L-Cysteine + Ammonia + 2-Oxobutanoate (R01001, EC 4.4.1.1). Catalysed by cystathionine gamma-lyase: J163_03760.
- O-Acetyl-L-serine + Hydrogen sulfide => L-Cysteine. O-Acetyl-L-serine + Hydrogen sulfide <=> L-Cysteine + Acetate (R00897, EC 2.5.1.47). Catalysed by cysteine synthase: J163_03785, J163_03499.
- 5'-Methylthioadenosine => 5'-S-Methyl-5'-thioinosine. 5'-Methylthioadenosine + H2O <=> 5'-S-Methyl-5'-thioinosine + Ammonia (R09660, EC 3.5.4.31). Catalysed by 5-methylthioadenosine/S-adenosylhomocysteine deaminase: J163_02534.
- 5'-S-Methyl-5'-thioinosine => S-Methyl-5-thio-D-ribose 1-phosphate. 5'-S-Methyl-5'-thioinosine + Orthophosphate <=> Hypoxanthine + S-Methyl-5-thio-D-ribose 1-phosphate (R09668, EC 2.4.2.44). Catalysed by 5'-methylthioinosine phosphorylase: J163_01476.
- 1,2-Dihydroxy-5-(methylthio)pent-1-en-3-one => 3-(Methylthio)propanoate. 1,2-Dihydroxy-5-(methylthio)pent-1-en-3-one + Oxygen <=> 3-(Methylthio)propanoate + Formate + CO (R07363, EC 1.13.11.53). Catalysed by 1,2-dihydroxy-3-keto-5-methylthiopentene dioxygenase: J163_01983.
- L-Homocysteine => L-Methionine. S-Methyl-L-methionine + L-Homocysteine <=> 2 L-Methionine (R11063, EC 2.1.1.10). Catalysed by homocysteine S-methyltransferase: J163_01534.
- S-Inosyl-L-homocysteine => S-Adenosyl-L-homocysteine. S-Adenosyl-L-homocysteine + H2O <=> S-Inosyl-L-homocysteine + Ammonia (R00193, EC 3.5.4.28). Catalysed by 5-methylthioadenosine/S-adenosylhomocysteine deaminase: J163_02534.
- L-Homoserine => O-Acetyl-L-homoserine. Acetyl-CoA + L-Homoserine <=> CoA + O-Acetyl-L-homoserine (R01776, EC 2.3.1.31). Catalysed by homoserine O-acetyltransferase/O-succinyltransferase: J163_02489, J163_03201.
- O-Acetyl-L-homoserine => L-Homocysteine. O-Acetyl-L-homoserine + Thiosulfate + Thioredoxin + H+ <=> L-Homocysteine + Sulfite + Thioredoxin disulfide + Acetate (R02026). Catalysed by cystathionine gamma-synthase: J163_03200.
- O-Acetyl-L-homoserine => L-Cystathionine. O-Acetyl-L-homoserine + L-Cysteine <=> L-Cystathionine + Acetate (R03217, EC 2.5.1.48). Catalysed by cystathionine gamma-synthase: J163_03200.
- O-Succinyl-L-homoserine => 2-Oxobutanoate. O-Succinyl-L-homoserine + H2O <=> 2-Oxobutanoate + Succinate + Ammonia (R00999, EC 2.5.1.48). Catalysed by cystathionine gamma-synthase: J163_03200.
- 2-Oxobutanoate <=> (S)-2-Aminobutanoate. (S)-2-Aminobutanoate + 2-Oxoglutarate <=> 2-Oxobutanoate + L-Glutamate (R10991, EC 2.6.1.42). Catalysed by branched-chain amino acid aminotransferase: J163_01049.
- (S)-2-Aminobutanoate => gamma-L-Glutamyl-L-2-aminobutyrate. ATP + L-Glutamate + (S)-2-Aminobutanoate <=> ADP + Orthophosphate + gamma-L-Glutamyl-L-2-aminobutyrate (R10993, EC 6.3.2.2). Catalysed by glutamate---cysteine ligase: J163_00847.
- gamma-L-Glutamyl-L-2-aminobutyrate => Ophthalmate. ATP + gamma-L-Glutamyl-L-2-aminobutyrate + Glycine <=> ADP + Orthophosphate + Ophthalmate (R10994, EC 6.3.2.3). Catalysed by glutathione synthase: J163_03261.
- O-Succinyl-L-homoserine => L-Homocysteine. O-Succinyl-L-homoserine + Hydrogen sulfide <=> L-Homocysteine + Succinate (R01288, EC 2.5.1.48). Catalysed by cystathionine gamma-synthase: J163_03200.
- L-Cysteine <=> Pyruvate. L-Cysteine + H2O <=> Hydrogen sulfide + Pyruvate + Ammonia (R00782, EC 4.4.1.1). Catalysed by cystathionine gamma-lyase: J163_03760.
- Mercaptopyruvate => Pyruvate. Mercaptopyruvate + Thioredoxin <=> Hydrogen sulfide + Pyruvate + Thioredoxin disulfide (R03105, EC 2.8.1.2). Catalysed by thiosulfate/3-mercaptopyruvate sulfurtransferase: J163_01735.
- L-Cysteine <=> D-Cysteine (R00903, EC 5.1.1.10). Catalysed by amino-acid racemase: J163_01946.
- L-Cystine => Thiocysteine. L-Cystine + H2O <=> Pyruvate + Ammonia + Thiocysteine (R02408, EC 4.4.1.1). Catalysed by cystathionine gamma-lyase: J163_03760.
- L-Serine => Dehydroalanine. L-Serine <=> Dehydroalanine + H2O (R00590, EC 4.3.1.17). Catalysed by L-serine dehydratase: J163_03197.
- O-Phospho-L-serine <=> 3-Phosphonooxypyruvate. O-Phospho-L-serine + 2-Oxoglutarate <=> 3-Phosphonooxypyruvate + L-Glutamate (R04173, EC 2.6.1.52). Catalysed by phosphoserine aminotransferase: J163_01797.
- 3-Phosphonooxypyruvate <=> 3-Phospho-D-glycerate. 3-Phospho-D-glycerate + NAD+ <=> 3-Phosphonooxypyruvate + NADH + H+ (R01513, EC 1.1.1.95). Catalysed by D-3-phosphoglycerate dehydrogenase / 2-oxoglutarate reductase: J163_00132, J163_01988.
- O-Phospho-L-serine => L-Cysteine. O-Phospho-L-serine + Hydrogen sulfide <=> L-Cysteine + Orthophosphate (R07274, EC 2.5.1.47). Catalysed by cysteine synthase: J163_03785, J163_03499.
- L-Methionine S-oxide => L-Methionine. L-Methionine + Thioredoxin disulfide + H2O <=> L-Methionine S-oxide + Thioredoxin (R02025, EC 1.8.4.14). Catalysed by L-methionine (R)-S-oxide reductase: J163_03775.
- (2R)-3-Sulfolactate <=> 3-Sulfopyruvate. (2R)-3-Sulfolactate + NAD+ <=> 3-Sulfopyruvate + NADH + H+ (R07136, EC 1.1.1.37). Catalysed by malate dehydrogenase: J163_01129.

Modules complete in this genome
- Methionine degradation (M00035)
- Methionine salvage pathway (M00034)
- Cysteine biosynthesis, homocysteine + serine => cysteine (M00338)
